Base excision repair - Brucella suis bv. 1
KEGG pathway bsf03410
Organism: Brucella suis bv. 1 (Prokaryotes > Bacteria > Alphaproteobacteria > Brucella)
Derived from the reference map by orthology, which does not show that the pathway is active here.
Class: Genetic Information Processing > Replication and repair

Base excision repair (BER) is the predominant DNA damage repair pathway for the processing of small base lesions, derived from oxidation and alkylation damages. BER is normally defined as DNA repair initiated by lesion-specific DNA glycosylases and completed by either of the two sub-pathways: short-patch BER where only one nucleotide is replaced and long-patch BER where 2-13 nucleotides are replaced. Each sub-pathway of BER relies on the formation of protein complexes that assemble at the site of the DNA lesion and facilitate repair in a coordinated fashion. This process of complex formation appears to provide an increase in specificity and efficiency to the BER pathway, thereby facilitating the maintenance of genome integrity by preventing the accumulation of highly toxic repair intermediates.

## Genes
- nth (BSS2_I0163): nth [K10773; EC 3.2.2.-, 4.2.99.18]
- mutY (BSS2_I0483): mutY [K03575; EC 3.2.2.31]
- BSS2_I1595: base-excision DNA repair protein [K01247; EC 3.2.2.21]
- tag (BSS2_II0175): tag [K01246; EC 3.2.2.20]
- BSS2_I0602: DNA polymerase [K21929; EC 3.2.2.27]
- BSS2_I0630: hypothetical protein [K21929; EC 3.2.2.27]
- xth-1 (BSS2_I0854): xth-1 [K01142; EC 3.1.11.2]
- xth-2 (BSS2_I1938): xth-2 [K01142; EC 3.1.11.2]
- polA (BSS2_I0121): DNA polymerase I [K02335; EC 2.7.7.7]
- recJ (BSS2_I1237): single-stranded-DNA-specific exonuclease RecJ [K07462; EC 3.1.-.-]
- ligA (BSS2_I1380): DNA ligase, NAD-dependent [K01972; EC 6.5.1.2]
